Pentose and glucuronate interconversions in Lactiplantibacillus fabifermentans T30PCM01
Subsystem of Lactobacillus fabifermentans T30PCM01 (Tjmoutinho/Lactobacillus), a genome-scale metabolic model of Lactiplantibacillus fabifermentans T30PCM01. It holds 14 reactions and 24 genes.
The model file names no subsystems; reactions are grouped by the subsystem or pathway that their identifiers have in BiGG, VMH, KEGG or MetaCyc, so a group may be only a fragment of its pathway.

1. Xylitol:NAD+ 2-oxidoreductase (D-xylulose-forming) (rxn01385_c), EC 1.1.1.9
   NAD + Xylitol ⇌ NADH + H+ + D-Lyxulose  (cytosol)
   Genes: 1400520_._3_._peg_._1549

2. ATP:D-xylulose 5-phosphotransferase (rxn01199_c), EC 2.7.1.17
   ATP + D-Lyxulose ⇌ ADP + H+ + D-Xylulose5-phosphate  (cytosol)
   Genes: 1400520_._3_._peg_._2952

3. L-ribulose-5-phosphate 4-epimerase (rxn04082_c), EC 5.1.3.4
   L-ribulose-5-phosphate ⇌ D-Xylulose5-phosphate  (cytosol)
   Genes: 1400520_._3_._peg_._2616 or 1400520_._3_._peg_._2969

4. D-xylose aldose-ketose-isomerase (rxn01044_c), EC 5.3.1.5
   Xylose ⇌ D-Lyxulose  (cytosol)
   Genes: 1400520_._3_._peg_._2953 or 1400520_._3_._peg_._2153

5. ATP:D-ribulose 5-phosphotransferase (rxn01114_c), EC 2.7.1.16, 2.7.1.47
   ATP + D-Ribulose ⇌ ADP + H+ + D-Ribulose5-phosphate  (cytosol)
   Genes: 1400520_._3_._peg_._2970 or 1400520_._3_._peg_._97

6. UTP:alpha-D-glucose-1-phosphate uridylyltransferase (rxn00213_c), EC 2.7.7.9
   UTP + Glucose-1-phosphate ⇌ PPi + UDP-glucose  (cytosol)
   Genes: 1400520_._3_._peg_._3037 or 1400520_._3_._peg_._635

7. D-Galacturonate aldose-ketose-isomerase (rxn01457_c), EC 5.3.1.12
   D-Galacturonate ⇌ D-Tagaturonate  (cytosol)
   Genes: 1400520_._3_._peg_._2222

8. D-Mannonate:NAD+ 5-oxidoreductase (rxn01775_c), EC 1.1.1.57
   NAD + D-Mannonate ⇌ NADH + H+ + D-Fructuronate  (cytosol)
   Genes: 1400520_._3_._peg_._2229

9. D-glucuronate aldose-ketose-isomerase (rxn01080_c), EC 5.3.1.12
   Glucuronate ⇌ D-Fructuronate  (cytosol)
   Genes: 1400520_._3_._peg_._2222

10. L-Arabitol:NADP+ 1-oxidoreductase (rxn01291_c), EC 1.1.1.21
   NADP + L-Lyxitol ⇌ NADPH + H+ + L-Arabinose  (cytosol)
   Genes: 1400520_._3_._peg_._124 or 1400520_._3_._peg_._189 or 1400520_._3_._peg_._2582 or 1400520_._3_._peg_._2883 or 1400520_._3_._peg_._3294

11. L-Arabinose aldose-ketose-isomerase (rxn01292_c), EC 5.3.1.4
   L-Arabinose ⇌ L-Ribulose  (cytosol)
   Genes: 1400520_._3_._peg_._2968 or 1400520_._3_._peg_._2105

12. ATP:L-ribulose 5-phosphotransferase (rxn01763_c), EC 2.7.1.16
   ATP + L-Ribulose ⇌ ADP + H+ + L-ribulose-5-phosphate  (cytosol)
   Genes: 1400520_._3_._peg_._2970

13. L-ribulose-5-phosphate 3-epimerase (rxn02321_c), EC 5.-.-.-, 5.1.3.1, 5.1.3.22
   L-ribulose-5-phosphate ⇌ L-Xylulose 5-phosphate  (cytosol)
   Genes: 1400520_._3_._peg_._223 or 1400520_._3_._peg_._2947 or 1400520_._3_._peg_._2966 or 1400520_._3_._peg_._701

14. L-xylulose 1-phosphate glycolaldehyde-lyase (glycerone-phosphate-forming) (rxn01308_c), EC 4.1.2.19
   L-Xylulose 1-phosphate ⇌ Glycerone-phosphate + Glycolaldehyde  (cytosol)
   Genes: 1400520_._3_._peg_._2299

Genes: 1400520_._3_._peg_._1549, 1400520_._3_._peg_._2952, 1400520_._3_._peg_._2616, 1400520_._3_._peg_._2969, 1400520_._3_._peg_._2970, 1400520_._3_._peg_._97, 1400520_._3_._peg_._2968, 1400520_._3_._peg_._2105, 1400520_._3_._peg_._2953, 1400520_._3_._peg_._2153, 1400520_._3_._peg_._3037, 1400520_._3_._peg_._635, 1400520_._3_._peg_._2222, 1400520_._3_._peg_._223, 1400520_._3_._peg_._2947, 1400520_._3_._peg_._2966, 1400520_._3_._peg_._701, 1400520_._3_._peg_._2229, 1400520_._3_._peg_._124, 1400520_._3_._peg_._189, 1400520_._3_._peg_._2582, 1400520_._3_._peg_._2883, 1400520_._3_._peg_._3294, 1400520_._3_._peg_._2299